One subsystem of Aquifex aeolicus VF5 (ModelSEED/ProjectNotebooks), a genome-scale metabolic model of Aquifex aeolicus VF5: 7 reactions and 4 genes.
The model file names no subsystems; reactions are grouped by the subsystem or pathway that their identifiers have in BiGG, VMH, KEGG or MetaCyc, so a group may be only a fragment of its pathway.

reaction | equation | compartment | EC | gene rule | PMID
5-methyltetrahydrofolate:NADP+ oxidoreductase | 5-Methyltetrahydrofolate + NADP <-> 5-10-Methylenetetrahydrofolate + NADPH + H+ | cytosol | 1.5.1.20 | peg_1002 | -
5,10-methylenetetrahydrofolate:NADP+ oxidoreductase | 5-10-Methylenetetrahydrofolate + NADP <-> 5-10-Methenyltetrahydrofolate + NADPH | cytosol | 1.5.1.5 | peg_1319 | -
5,10-Methenyltetrahydrofolate 5-hydrolase(decyclizing) | 5-10-Methenyltetrahydrofolate + H2O <-> 10-Formyltetrahydrofolate + H+ | cytosol | 3.5.4.9 | peg_1319 | -
5-methyltetrahydrofolate:NAD+ oxidoreductase | 5-Methyltetrahydrofolate + NAD <-> 5-10-Methylenetetrahydrofolate + NADH + H+ | cytosol | 1.5.1.20 | peg_1002 | -
5-Formyltetrahydrofolate cyclo-ligase (ADP-forming) | 5-Formyltetrahydrofolate + ATP -> 5-10-Methenyltetrahydrofolate + ADP + Phosphate | cytosol | 6.3.3.2 | peg_1202 | -
5,6,7,8-Tetrahydrofolate:NADP+ oxidoreductase | Tetrahydrofolate + NADP <-> Dihydrofolate + NADPH + H+ | cytosol | 1.5.1.3 | peg_704 | -
Dihydrofolate:NADP+ oxidoreductase | Dihydrofolate + NADP <-> NADPH + Folate + H+ | cytosol | 1.5.1.3 | peg_704 | -

Genes: peg_1002, peg_1319, peg_1202, peg_704

Subsystem: One carbon pool by folate